Achromobacter xylosoxidans GCA_016027035.1 (cristalzucsd/Achromobacter_xylosoxidans): Lipopolysaccharide Biosynthesis / Recycling
Organism: Achromobacter xylosoxidans
41 reactions and 34 genes.
The model file names no subsystems; reactions are grouped by the subsystem or pathway that their identifiers have in BiGG, VMH, KEGG or MetaCyc, so a group may be only a fragment of its pathway.

1. Glucosyltransferase I (LPS core synthesis)
   Inner core oligosaccharide lipid A (E coli) + UDPglucose => H+ + Glucosyl-inner core oligosaccharide lipid A + UDP  (cytoplasm)
   Genes: G_QPR94258__46__1 [QPR94258.1]

2. Glucosyltransferase III (LPS core synthesis)
   Glucosyl-galactosyl-glucosyl-inner core oligosaccharide lipid A + UDPglucose => H+ + Glucosyl-glucosyl-galactosyl-glucosyl-inner core oligosaccharide lipid A + UDP  (cytoplasm)
   Genes: G_QPR94256__46__1 [QPR94256.1]

3. Heptosyltransferase IV (LPS core synthesis), EC 2.4.1.56
   ADP-L-glycero-D-manno-heptose + Glucosyl-glucosyl-galactosyl-glucosyl-inner core oligosaccharide lipid A => H+ + ADP + Core oligosaccharide lipid A  (cytoplasm)
   Genes: G_QPR94168__46__1 [QPR94168.1]

4. Core oligosaccharide lipid A transport via ABC system (periplasm)
   ATP [cytoplasm] + H2O [cytoplasm] + Core oligosaccharide lipid A [cytoplasm] => H+ [cytoplasm] + ADP [cytoplasm] + Phosphate [cytoplasm] + Core oligosaccharide lipid A [periplasm]
   Genes: G_QPR94250__46__1 [QPR94250.1]

5. Core oligosaccharide lipid A transport via ABC system (periplasm to extracellular)
   ATP [cytoplasm] + Core oligosaccharide lipid A [periplasm] + H2O [cytoplasm] => H+ [cytoplasm] + ADP [cytoplasm] + Phosphate [cytoplasm] + Core oligosaccharide lipid A [extracellular]
   Genes: (G_QPR97441__46__1 [QPR97441.1] or G_QPR97441__46__1 [QPR97441.1]) and G_QPR96336__46__1 [QPR96336.1] and G_QPR96337__46__1 [QPR96337.1] and G_QPR94647__46__1 [QPR94647.1] and G_QPR95444__46__1 [QPR95444.1] and G_QPR96338__46__1 [QPR96338.1] and G_QPR95215__46__1 [QPR95215.1]

6. Core oligosaccharide lipid A:hexadecanoate transferase (n-C16:0) (extracellular membrane)
   H+ + Core oligosaccharide lipid A + Hexadecanoate (n-C16:0) => Hepta-acylated core oligosaccharide lipid A (E. coli) + H2O  (extracellular)
   Genes: G_QPR95259__46__1 [QPR95259.1]

7. Enterobacterial common antigen transferase (flippase, cytoplasm to periplasm)
   Undecaprenyl-diphospho N-acetylglucosamine-N-acetylmannosaminuronate-N-acetamido-4,6-dideoxy-D-galactose [cytoplasm] => Undecaprenyl-diphospho N-acetylglucosamine-N-acetylmannosaminuronate-N-acetamido-4,6-dideoxy-D-galactose [periplasm]
   Genes: G_QPR96246__46__1 [QPR96246.1]

8. KDO(2)-lipid IV A transport via ABC system (periplasm to extracellular)
   ATP [cytoplasm] + KDO(2)-lipid IV(A) [periplasm] + H2O [cytoplasm] => H+ [cytoplasm] + ADP [cytoplasm] + Phosphate [cytoplasm] + KDO(2)-lipid IV(A) [extracellular]
   Genes: G_QPR96336__46__1 [QPR96336.1]

9. Arabinose modified core oligosaccharide lipid A transport via ABC system (periplasm to extracellular)
   ATP [cytoplasm] + 4-Amino-4-deoxy-L-arabinose modified core oligosaccharide lipid A [periplasm] + H2O [cytoplasm] => H+ [cytoplasm] + ADP [cytoplasm] + Phosphate [cytoplasm] + 4-Amino-4-deoxy-L-arabinose modified core oligosaccharide lipid A [extracellular]
   Genes: G_QPR96336__46__1 [QPR96336.1]

10. Enterobacterial common antigen (x4) core oligosaccharide lipid A transport via ABC system (periplasm to extracellular)
   ATP [cytoplasm] + (enterobacterial common antigen)x4 core oligosaccharide lipid A [periplasm] + H2O [cytoplasm] => H+ [cytoplasm] + ADP [cytoplasm] + Phosphate [cytoplasm] + (enterobacterial common antigen)x4 core oligosaccharide lipid A [extracellular]
   Genes: G_QPR94434__46__1 [QPR94434.1]

11. Core oligosaccharide lipid A diphosphate transport via ABC system (periplasm to extracellular)
   Core oligosaccharide lipid A diphosphate [periplasm] + ATP [cytoplasm] + H2O [cytoplasm] => H+ [cytoplasm] + ADP [cytoplasm] + Phosphate [cytoplasm] + Core oligosaccharide lipid A diphosphate [extracellular]
   Genes: G_QPR96336__46__1 [QPR96336.1]

12. Sedoheptulose 7-phosphate isomerase, EC 5.3.1.28
   Sedoheptulose 7-phosphate => D-Glycero-D-manno-heptose 7-phosphate  (cytoplasm)
   Genes: G_QPR96325__46__1 [QPR96325.1]

13. D-glycero-D-manno-heptose 7-phosphate kinase
   ATP + D-Glycero-D-manno-heptose 7-phosphate => H+ + ADP + D-Glycero-D-manno-heptose 1,7-bisphosphate  (cytoplasm)
   Genes: G_QPR94515__46__1 [QPR94515.1]

14. D-glycero-D-manno-heptose 1,7-bisphosphate phosphatase
   H2O + D-Glycero-D-manno-heptose 1,7-bisphosphate => Phosphate + D-Glycero-D-manno-heptose 1-phosphate  (cytoplasm)
   Genes: G_QPR95203__46__1 [QPR95203.1]

15. D-glycero-D-manno-hepose 1-phosphate adenyltransferase, EC 2.7.7.70
   H+ + ATP + D-Glycero-D-manno-heptose 1-phosphate => Diphosphate + ADP-D-glycero-D-manno-heptose  (cytoplasm)
   Genes: G_QPR95555__46__1 [QPR95555.1] or G_QPR94515__46__1 [QPR94515.1]

16. ADP-D-glycero-D-manno-heptose epimerase, EC 5.1.3.20
   ADP-D-glycero-D-manno-heptose => ADP-L-glycero-D-manno-heptose  (cytoplasm)
   Genes: G_QPR94514__46__1 [QPR94514.1]

17. Heptosyltransferase I (LPS core synthesis), EC 2.4
   ADP-L-glycero-D-manno-heptose + KDO(2)-lipid (A) => H+ + Heptosyl-kdo2-lipidA + ADP  (cytoplasm)
   Genes: G_QPR97991__46__1 [QPR97991.1]

18. Heptosyltransferase III (LPS core synthesis)
   ADP-L-glycero-D-manno-heptose + Phospho-heptosyl-heptosyl-kdo2-lipidA => Heptosyl-phospho-heptosyl-heptosyl-kdo2-lipidA + H+ + ADP  (cytoplasm)
   Genes: G_QPR97991__46__1 [QPR97991.1]

19. Undecaprenyl phosphate-L-Ara4FN transferase
   Uridine 5''-diphospho-{beta}-4-deoxy-4-formamido-L-arabinose + Undecaprenyl phosphate => Undecaprenyl phosphate-4-amino-4-formyl-L-arabinose + UDP  (cytoplasm)
   Genes: G_QPR95344__46__1 [QPR95344.1]

20. Phosphoethanolamine lipid A transport via ABC system (periplasm to extracellular)
   ATP [cytoplasm] + Phosphoethanolamine KDO(2)-lipid (A) [periplasm] + H2O [cytoplasm] => H+ [cytoplasm] + ADP [cytoplasm] + Phosphate [cytoplasm] + Phosphoethanolamine KDO(2)-lipid (A) [extracellular]
   Genes: G_QPR96020__46__1 [QPR96020.1]

21. O16 antigen (x4) core oligosaccharide lipid A transport via ABC system (periplasm to extracellular)
   ATP [cytoplasm] + H2O [cytoplasm] + (O16 antigen)x4 core oligosaccharide lipid A [periplasm] => H+ [cytoplasm] + (O16 antigen)x4 core oligosaccharide lipid A [extracellular] + ADP [cytoplasm] + Phosphate [cytoplasm]
   Genes: (G_QPR97441__46__1 [QPR97441.1] or G_QPR97441__46__1 [QPR97441.1]) and G_QPR96336__46__1 [QPR96336.1] and G_QPR96337__46__1 [QPR96337.1] and G_QPR94647__46__1 [QPR94647.1] and G_QPR95444__46__1 [QPR95444.1] and G_QPR96338__46__1 [QPR96338.1] and G_QPR95215__46__1 [QPR95215.1]

22. 3-deoxy -D-manno-octulosonic -acid 8-phosphate synthase, EC 2.5.1.55
   Phosphoenolpyruvate + H2O + D-Arabinose 5-phosphate => Phosphate + 3-Deoxy-D-manno-octulosonate 8-phosphate  (cytoplasm)
   Genes: G_QPR92540__46__1 [QPR92540.1]

23. 3-deoxy-manno-octulosonate-8-phosphatase, EC 3.1.3.45
   H2O + 3-Deoxy-D-manno-octulosonate 8-phosphate => Phosphate + 3-Deoxy-D-manno-2-octulosonate  (cytoplasm)
   Genes: G_QPR96339__46__1 [QPR96339.1]

24. 3-deoxy-manno-octulosonate cytidylyltransferase, EC 2.7.7.38
   CTP + 3-Deoxy-D-manno-2-octulosonate => Diphosphate + CMP-3-deoxy-D-manno-octulosonate  (cytoplasm)
   Genes: G_QPR92389__46__1 [QPR92389.1]

25. 3-deoxy-D-manno-octulosonic acid transferase, EC 2.4.99.13
   CMP-3-deoxy-D-manno-octulosonate + KDO-lipid IV(A) => H+ + CMP + KDO(2)-lipid IV(A)  (cytoplasm)
   Genes: G_QPR96204__46__1 [QPR96204.1]

26. Endotoxin Synthesis (lauroyl transferase), EC 2.3.1.241
   Dodecanoyl-ACP (n-C12:0ACP) + KDO(2)-lipid IV(A) => KDO(2)-lipid IV(A) with laurate + Acyl carrier protein  (cytoplasm)
   Genes: G_QPR96235__46__1 [QPR96235.1] or G_QPR96235__46__1 [QPR96235.1]

27. UDP-N-acetylglucosamine acyltransferase, EC 2.3.1.129
   UDP-N-acetyl-D-glucosamine + (R)-3-Hydroxytetradecanoyl-[acyl-carrier protein] <=> UDP-3-O-(3-hydroxytetradecanoyl)-N-acetylglucosamine + Acyl carrier protein  (cytoplasm)
   Genes: G_QPR93709__46__1 [QPR93709.1]

28. UDP-3-O-acetylglucosamine deacetylase, EC 3.5.1.108
   UDP-3-O-(3-hydroxytetradecanoyl)-N-acetylglucosamine + H2O => Acetate + UDP-3-O-(3-hydroxytetradecanoyl)-D-glucosamine  (cytoplasm)
   Genes: G_QPR95269__46__1 [QPR95269.1]

29. UDP-3-O-(3-hydroxymyristoyl)glucosamine acyltransferase, EC 2.3.1.191
   UDP-3-O-(3-hydroxytetradecanoyl)-D-glucosamine + (R)-3-Hydroxytetradecanoyl-[acyl-carrier protein] => H+ + UDP-2,3-bis(3-hydroxytetradecanoyl)glucosamine + Acyl carrier protein  (cytoplasm)
   Genes: G_QPR93711__46__1 [QPR93711.1]

30. UDP-sugar hydrolase, EC 3.6.1.54
   UDP-2,3-bis(3-hydroxytetradecanoyl)glucosamine + H2O => 2 H+ + UMP + 2,3-Bis(3-hydroxytetradecanoyl)-beta-D-glucosaminyl 1-phosphate  (cytoplasm)
   Genes: G_QPR97681__46__1 [QPR97681.1]

31. Lipid A disaccaride synthase, EC 2.4.1.182
   2,3-Bis(3-hydroxytetradecanoyl)-beta-D-glucosaminyl 1-phosphate + UDP-2,3-bis(3-hydroxytetradecanoyl)glucosamine => H+ + Lipid A Disaccharide + UDP  (cytoplasm)
   Genes: G_QPR93708__46__1 [QPR93708.1]

32. Tetraacyldisaccharide 4'kinase, EC 2.7.1.130
   ATP + Lipid A Disaccharide => H+ + ADP + 2,3,2'3'-Tetrakis(beta-hydroxymyristoyl)-D-glucosaminyl-1,6-beta-D-glucosamine 1,4'-bisphosphate  (cytoplasm)
   Genes: G_QPR92392__46__1 [QPR92392.1]

33. 3-deoxy-D-manno-octulosonic acid transferase, EC 2.4.99.12
   CMP-3-deoxy-D-manno-octulosonate + 2,3,2'3'-Tetrakis(beta-hydroxymyristoyl)-D-glucosaminyl-1,6-beta-D-glucosamine 1,4'-bisphosphate => H+ + CMP + KDO-lipid IV(A)  (cytoplasm)
   Genes: G_QPR96204__46__1 [QPR96204.1]

34. Endotoxin Synthesis (myristoyl transferase), EC 2.3.1.243
   KDO(2)-lipid IV(A) with laurate + Myristoyl-ACP (n-C14:0ACP) => KDO(2)-lipid (A) + Acyl carrier protein  (cytoplasm)
   Genes: G_QPR96234__46__1 [QPR96234.1]

35. Lipid A transport via ABC system (periplasm)
   KDO(2)-lipid (A) [cytoplasm] + ATP [cytoplasm] + H2O [cytoplasm] => H+ [cytoplasm] + ADP [cytoplasm] + Phosphate [cytoplasm] + KDO(2)-lipid (A) [periplasm]
   Genes: G_QPR94250__46__1 [QPR94250.1]

36. Lipid A transport via ABC system (periplasm to extracellular)
   KDO(2)-lipid (A) [periplasm] + ATP [cytoplasm] + H2O [cytoplasm] => H+ [cytoplasm] + ADP [cytoplasm] + Phosphate [cytoplasm] + KDO(2)-lipid (A) [extracellular]
   Genes: (G_QPR97441__46__1 [QPR97441.1] or G_QPR97441__46__1 [QPR97441.1]) and G_QPR96336__46__1 [QPR96336.1] and G_QPR96337__46__1 [QPR96337.1] and G_QPR94647__46__1 [QPR94647.1] and G_QPR95444__46__1 [QPR95444.1] and G_QPR96338__46__1 [QPR96338.1] and G_QPR95215__46__1 [QPR95215.1]

37. Lipid A:hexadecanoate transferase (n-C16:0) (extracellular membrane)
   H+ + KDO(2)-lipid (A) + Hexadecanoate (n-C16:0) => Hepta-acylated KDO(2)-lipid (A) + H2O  (extracellular)
   Genes: G_QPR95259__46__1 [QPR95259.1]

38. Endotoxin Synthesis (palmitoleoyl ACP)
   Cis-hexadec-9-enoyl-[acyl-carrier protein] (n-C16:1) + KDO(2)-lipid IV(A) => KDO(2)-lipid IV(A) with palmitoleoyl + Acyl carrier protein  (cytoplasm)
   Genes: G_QPR96234__46__1 [QPR96234.1]

39. Endotoxin Synthesis (myristoyl transferase)
   KDO(2)-lipid IV(A) with palmitoleoyl + Myristoyl-ACP (n-C14:0ACP) => Cold adapted KDO(2)-lipid (A) + Acyl carrier protein  (cytoplasm)
   Genes: G_QPR96234__46__1 [QPR96234.1]

40. Lipid (cold) A transport via ABC system (periplasm)
   ATP [cytoplasm] + H2O [cytoplasm] + Cold adapted KDO(2)-lipid (A) [cytoplasm] => H+ [cytoplasm] + Cold adapted KDO(2)-lipid (A) [periplasm] + ADP [cytoplasm] + Phosphate [cytoplasm]
   Genes: G_QPR94250__46__1 [QPR94250.1]

41. Cold lipid A transport via ABC system (periplasm to extracellular)
   Cold adapted KDO(2)-lipid (A) [periplasm] + ATP [cytoplasm] + H2O [cytoplasm] => H+ [cytoplasm] + ADP [cytoplasm] + Cold adapted KDO(2)-lipid (A) [extracellular] + Phosphate [cytoplasm]
   Genes: G_QPR96336__46__1 [QPR96336.1]

Genes: G_QPR97681__46__1, G_QPR93708__46__1, G_QPR92389__46__1, G_QPR96235__46__1, G_QPR96234__46__1, G_QPR95203__46__1, G_QPR94514__46__1, G_QPR95555__46__1, G_QPR94515__46__1, G_QPR96339__46__1, G_QPR95269__46__1, G_QPR95259__46__1, G_QPR94258__46__1, G_QPR94250__46__1, G_QPR94256__46__1, G_QPR96246__46__1, G_QPR96336__46__1, G_QPR94434__46__1, G_QPR96325__46__1, G_QPR93711__46__1, G_QPR95344__46__1, G_QPR96020__46__1, G_QPR97441__46__1, G_QPR96337__46__1, G_QPR94647__46__1, G_QPR95444__46__1, G_QPR96338__46__1, G_QPR95215__46__1, G_QPR92540__46__1, G_QPR92392__46__1, G_QPR97991__46__1, G_QPR96204__46__1, G_QPR93709__46__1, G_QPR94168__46__1